One subsystem of 698951.3 (emmamglass/bacterialvaginosis_interactions), a genome-scale metabolic model of Gardnerella vaginalis 75712: 16 reactions and 22 genes.
The model file names no subsystems; reactions are grouped by the subsystem or pathway that their identifiers have in BiGG, VMH, KEGG or MetaCyc, so a group may be only a fragment of its pathway.
Identifiers like mbj:KQ51_01759 are KEGG genes, often of other species, which seem to stand in for this genome's matching genes.

1. Ribokinase, EC 2.7.1.15
   ATP + D-Ribose <-> ribose-5-phosphate + ADP + H+  (cytosol)
   Genes: mbj:KQ51_01759 or phau:PH4a_17015 or gvg:HMPREF0421_20202 or gvh:HMPREF9231_0377

2. 5-phosphoribose pyrophosphorylase, EC 2.7.6.1
   ATP + ribose-5-phosphate <-> AMP + H+ + PRPP  (cytosol)
   Genes: gvg:HMPREF0421_21160 or gvh:HMPREF9231_0708

3. 5-phosphoribose isomerase, EC 5.3.1.6
   ribose-5-phosphate <-> D-Ribulose5-phosphate  (cytosol)
   Genes: gvh:HMPREF9231_1170

4. Phosphogluconate Dehydrogenase (Decarboxylating), EC 1.1.1.351, 1.1.1.44
   6-Phospho-D-gluconate + NADP <-> D-Ribulose5-phosphate + NADPH + CO2  (cytosol)
   Genes: gvh:HMPREF9231_1258 or snu:SPNA45_01674 or gvh:HMPREF9231_0192

5. Erythrose-4-Phosphate Epimerase, EC 5.1.3.1
   D-Ribulose5-phosphate <-> D-Xylulose5-phosphate  (cytosol)
   Genes: gvh:HMPREF9231_0758

6. Transketolase, EC 2.2.1.1
   D-Xylulose5-phosphate + alpha-D-Ribose 5-phosphate <-> Sedoheptulose7-phosphate + Glyceraldehyde3-phosphate  (cytosol)
   Genes: gvh:HMPREF9231_0780 or apv:Apar_0129

7. D-Fructose 6-phosphate:D-glyceraldehyde-3-phosphate glycolaldehyde transferase, EC 2.2.1.1
   D-Xylulose5-phosphate + D-Erythrose4-phosphate <-> Glyceraldehyde3-phosphate + 6-O-phosphonato-beta-D-fructofuranose  (cytosol)
   Genes: gvh:HMPREF9231_0780 or apv:Apar_0129

8. Transaldolase, EC 2.2.1.2
   Glyceraldehyde3-phosphate + Sedoheptulose7-phosphate <-> D-fructose-6-phosphate + D-Erythrose4-phosphate  (cytosol)
   Genes: gvg:HMPREF0421_20790

9. D-Arabino-Hex-3-Ulose-6-Phosphate Isomerase, EC 5.3.1.27
   D-arabino-6-Phospho-hex-3-ulose <-> 6-O-phosphonato-beta-D-fructofuranose  (cytosol)
   Genes: gvg:HMPREF0421_21239

10. D-Xylulose 5-Phosphate D-Glyceraldehyde-3-Phosphate-Lyase (Adding Phosphate; Acetyl-Phosphate-Forming), EC 4.1.2.22, 4.1.2.9
   Phosphate + D-Xylulose5-phosphate -> H2O + Glyceraldehyde3-phosphate + Acetylphosphate  (cytosol)
   Genes: gvg:HMPREF0421_20576

11. Phosphoglucomutase, EC 5.4.2.2, 5.4.2.7
   Ribose 1-phosphate <-> alpha-D-Ribose 5-phosphate  (cytosol)
   Genes: gvh:HMPREF9231_1168 or stur:STURON_00823 or jaz:YQ44_22100

12. 2-Deoxy-D-ribose 1-phosphate 1,5-phosphomutase, EC 5.4.2.7
   deoxyribose-1-phosphate <-> deoxyribose-5-phosphate  (cytosol)
   Genes: jaz:YQ44_22100

13. Deoxyribokinase, EC 2.7.1.15
   deoxyribose-5-phosphate + ADP + H+ <-> Thyminose + ATP  (cytosol)
   Genes: mbj:KQ51_01759 or phau:PH4a_17015 or gvg:HMPREF0421_20202 or gvh:HMPREF9231_0377

14. Gluconokinase, EC 2.7.1.12
   GLCN + ATP <-> ADP + H+ + 6-Phospho-D-gluconate  (cytosol)
   Genes: gvg:HMPREF0421_20297

15. 6-Phosphogluconolactonase, EC 3.1.1.31
   H2O + 6-phospho-D-glucono-1-5-lactone <-> H+ + 6-Phospho-D-gluconate  (cytosol)
   Genes: gvg:HMPREF0421_21328

16. 6-phosphoglucose dehydrogenase, EC 1.1.1.49
   NADP + beta-D-Glucose 6-phosphate <-> 6-phospho-D-glucono-1-5-lactone + NADPH + H+  (cytosol)
   Genes: gvg:HMPREF0421_21326

Subsystem: Pentose phosphate pathway